D-Glutamine and D-glutamate metabolism in Escherichia coli UMN026
Subsystem of KBase model GCF_000026325.1, a genome-scale metabolic model of Escherichia coli UMN026. It holds 3 reactions and 3 genes.
The model file names no subsystems; reactions are grouped by the subsystem or pathway that their identifiers have in BiGG, VMH, KEGG or MetaCyc, so a group may be only a fragment of its pathway.

- ATP + L-Alanine + UDP-MurNAc => ADP + Phosphate + H+ + UDP-N-acetylmuramoyl-L-alanine in the cytosol. UDP-N-acetylmuramate:L-alanine ligase (ADP-forming) (EC 6.3.2.8), encoded by ECUMN_0091.
- ATP + D-Glutamate + UDP-N-acetylmuramoyl-L-alanine => ADP + Phosphate + H+ + UDP-N-acetylmuramoyl-L-alanyl-D-glutamate in the cytosol. UDP-N-acetylmuramoyl-L-alanine:D-glutamate ligase(ADP-forming) (EC 6.3.2.9), encoded by ECUMN_0088.
- L-Glutamate <=> D-Glutamate in the cytosol. glutamate racemase (EC 5.1.1.3), encoded by ECUMN_4498.